Path2Models BMID000000142087: Benzoxazinoid biosynthesis
Organism: Bacillus thuringiensis serovar kurstaki str. HD73
1 reaction and 1 gene.
The model assigns no subsystems; reactions are grouped by the KEGG pathway of their KEGG reaction, so a group may be only a fragment of its pathway. Arrows are two-way because the pipeline did not curate directions.

1. (1S,2R)-1-C-(indol-3-yl)glycerol 3-phosphate D-glyceraldehyde-3-phosphate-lyase (MNXR5141_i), EC 4.1.2.8, 4.2.1.20
   indole + D-glyceraldehyde 3-phosphate ⇌ (1S,2R)-1-C-(indol-3-yl)glycerol 3-phosphate(2-)  (intracellular)
   Genes: HD73_1470